A KEGG organism pathway
Organism: Helicobacter pylori 2018 (Prokaryotes > Bacteria > Campylobacterota > Helicobacter)
Genes are placed on KEGG's reference pathway by orthology. The organism may not use every step.

Genes
* hp2018_0439: 3-oxoacyl-acyl-carrier protein reductase [K00076; EC 1.1.1.159]

Name of this pathway: Secondary bile acid biosynthesis - Helicobacter pylori 2018
KEGG pathway hpw00121
Class: Metabolism > Lipid metabolism

The secondary bile acids are derived from the primary bile acids by the enzymatic action of intestinal bacteria through the process of deconjugation and dehydroxylation. The secondary bile acids in humans include deoxycholic acid and lithocholic acid, formed from the 7alpha-dehydroxylation of cholic acid and chenodeoxycholic acid, respectively.
